One subsystem of Generic genome-scale metabolic model of Homo sapiens (QuantitativeBiology/ai-hackathon-humangem), a genome-scale metabolic model of Homo sapiens: 38 reactions and 9 genes.

- FAD + palmitoleoyl-CoA <=> FADH2 + trans,cis-hexadeca-2,9-dienoyl-CoA in the peroxisome. medium-chain acyl-CoA dehydrogenase (palmitoleoyl-CoA) (EC 1.3.8.7, 1.3.8.8, 1.3.8.9, 1.3.3.6), encoded by ACOX3 or ACOX1. PMID 1047780, 11135616, 8973539.
- H2O + trans,cis-hexadeca-2,9-dienoyl-CoA => (S)-3-hydroxypalmitoleoyl-CoA in the peroxisome. enoyl-CoA hydratase (trans,cis-hexadeca-2,9-dienoyl-CoA) (EC 4.2.1.17), encoded by HADHA and EHHADH and ECI1 and ECI2. PMID 9920399, 10407780, 9568246, 7923814.
- (S)-3-hydroxypalmitoleoyl-CoA + NAD+ => 3-oxopalmitoleoyl-CoA + H+ + NADH in the peroxisome. 3-hydroxyacyl-CoA dehydrogenase ((S)-3-hydroxypalmitoleoyl-CoA) (EC 1.1.1.35, 1.1.1.211), encoded by ACAA1 and EHHADH and HSD17B4. PMID 7923814, 8319713, 11427448, 9920399.
- 3-oxopalmitoleoyl-CoA + CoA => (7Z)-tetradecenoyl-CoA + acetyl-CoA in the peroxisome. acetyl-CoA C-acyltransferase (3-oxopalmitoleoyl-CoA) (EC 2.3.1.16), encoded by ACAA1 and MYO5B. PMID 7923814, 9920399, 9568246.
- (7Z)-tetradecenoyl-CoA + FAD <=> FADH2 + trans,cis-myristo-2,7-dienoyl-CoA in the peroxisome. medium-chain acyl-CoA dehydrogenase ((7Z)-tetradecenoyl-CoA) (EC 1.3.8.7, 1.3.8.8, 1.3.8.9, 1.3.3.6), encoded by ACOX3 or ACOX1. PMID 1047780, 11135616, 8973539.
- H2O + trans,cis-myristo-2,7-dienoyl-CoA => cis-(3S)-hydroxytetradec-7-enoyl-CoA in the peroxisome. enoyl-CoA hydratase (trans,cis-myristo-2,7-dienoyl-CoA) (EC 4.2.1.17), encoded by HADHA and EHHADH and ECI1 and ECI2. PMID 9568246, 7923814, 9920399, 10407780.
- cis-(3S)-hydroxytetradec-7-enoyl-CoA + NAD+ => 3-oxomyrist-7-enoyl-CoA + H+ + NADH in the peroxisome. 3-hydroxyacyl-CoA dehydrogenase (cis-(3S)-hydroxytetradec-7-enoyl-CoA) (EC 1.1.1.35, 1.1.1.211), encoded by ACAA1 and EHHADH and HSD17B4. PMID 8319713, 11427448, 9920399, 7923814.
- 3-oxomyrist-7-enoyl-CoA + CoA => (5Z)-dodecenoyl-CoA + acetyl-CoA in the peroxisome. acetyl-CoA C-acyltransferase (3-oxomyrist-7-enoyl-CoA) (EC 2.3.1.16), encoded by ACAA1 and MYO5B. PMID 9920399, 9568246, 7923814.
- (2E)-dodecenoyl-CoA <=> (5Z)-dodecenoyl-CoA in the peroxisome. Delta(3)-Delta(2)-enoyl-CoA isomerase ((2E)-dodecenoyl-CoA) (EC 5.3.3.8), encoded by HADHA and EHHADH and ECI1 and ECI2.
- FAD + hexacosenoyl-CoA => FADH2 + trans,cis-2,17-hexacosadienoyl-CoA in the peroxisome. acyl-CoA oxidase (hexacosenoyl-CoA) (EC 1.3.3.6), encoded by ACOX3 or ACOX1.
- H2O + trans,cis-2,17-hexacosadienoyl-CoA => 3(S)-hydroxy-hexacosenoyl-CoA in the peroxisome. enoyl-CoA hydratase (trans,cis-2,17-hexacosadienoyl-CoA) (EC 4.2.1.17), encoded by HADHA and EHHADH and ECI1 and ECI2.
- 3(S)-hydroxy-hexacosenoyl-CoA + NAD+ => 3-oxo-hexacosenoyl-CoA + H+ + NADH in the peroxisome. 3-hydroxyacyl-CoA dehydrogenase (3(S)-hydroxy-hexacosenoyl-CoA) (EC 1.1.1.35, 1.1.1.211), encoded by ACAA1 and EHHADH and HSD17B4.
- 3-oxo-hexacosenoyl-CoA + CoA => (15Z)-tetracosenoyl-CoA + acetyl-CoA in the peroxisome. acetyl-CoA C-acyltransferase (3-oxo-hexacosenoyl-CoA) (EC 2.3.1.16), encoded by ACAA1 and MYO5B.
- (15Z)-tetracosenoyl-CoA + FAD => FADH2 + trans,cis-2,15-tetracosadienoyl-CoA in the peroxisome. acyl-CoA oxidase ((15Z)-tetracosenoyl-CoA) (EC 1.3.3.6), encoded by ACOX3 or ACOX1.
- H2O + trans,cis-2,15-tetracosadienoyl-CoA => 3(S)-hydroxy-cis-15-tetracosaenoyl-CoA in the peroxisome. enoyl-CoA hydratase (trans,cis-2,15-tetracosadienoyl-CoA) (EC 4.2.1.17), encoded by HADHA and EHHADH and ECI1 and ECI2.
- 3(S)-hydroxy-cis-15-tetracosaenoyl-CoA + NAD+ => 3-oxo-cis-15-tetracosaenoyl-CoA + H+ + NADH in the peroxisome. 3-hydroxyacyl-CoA dehydrogenase (3(S)-hydroxy-cis-15-tetracosaenoyl-CoA) (EC 1.1.1.35, 1.1.1.211), encoded by ACAA1 and EHHADH and HSD17B4.
- 3-oxo-cis-15-tetracosaenoyl-CoA + CoA => (13Z)-docosenoyl-CoA + acetyl-CoA in the peroxisome. acetyl-CoA C-acyltransferase (3-oxo-cis-15-tetracosaenoyl-CoA) (EC 2.3.1.16), encoded by ACAA1 and MYO5B.
- (13Z)-docosenoyl-CoA + FAD => FADH2 + trans,cis-2,13-docosadienoyl-CoA in the peroxisome. acyl-CoA oxidase ((13Z)-docosenoyl-CoA) (EC 1.3.3.6), encoded by ACOX3 or ACOX1.
- H2O + trans,cis-2,13-docosadienoyl-CoA => 3(S)-hydroxy-13-cis-docosenoyl-CoA in the peroxisome. enoyl-CoA hydratase (trans,cis-2,13-docosadienoyl-CoA) (EC 4.2.1.17), encoded by HADHA and EHHADH and ECI1 and ECI2.
- 3(S)-hydroxy-13-cis-docosenoyl-CoA + NAD+ => 3-oxo-13cis-docosenoyl-CoA + H+ + NADH in the peroxisome. 3-hydroxyacyl-CoA dehydrogenase (3(S)-hydroxy-13-cis-docosenoyl-CoA) (EC 1.1.1.35, 1.1.1.211), encoded by ACAA1 and EHHADH and HSD17B4.
- 3-oxo-13cis-docosenoyl-CoA + CoA => (11Z)-eicosenoyl-CoA + acetyl-CoA in the peroxisome. acetyl-CoA C-acyltransferase (3-oxo-13cis-docosenoyl-CoA) (EC 2.3.1.16), encoded by ACAA1 and MYO5B.
- (11Z)-eicosenoyl-CoA + FAD => FADH2 + trans,cis-2,11-eicosadienoyl-CoA in the peroxisome. acyl-CoA oxidase ((11Z)-eicosenoyl-CoA) (EC 1.3.3.6), encoded by ACOX3 or ACOX1.
- H2O + trans,cis-2,11-eicosadienoyl-CoA => 3(S)-hydroxy-11-cis-eicosenoyl-CoA in the peroxisome. enoyl-CoA hydratase (trans,cis-2,11-eicosadienoyl-CoA) (EC 4.2.1.17), encoded by HADHA and EHHADH and ECI1 and ECI2.
- 3(S)-hydroxy-11-cis-eicosenoyl-CoA + NAD+ => 3-oxo-11-cis-eicosenoyl-CoA + H+ + NADH in the peroxisome. 3-hydroxyacyl-CoA dehydrogenase (3(S)-hydroxy-11-cis-eicosenoyl-CoA) (EC 1.1.1.35, 1.1.1.211), encoded by ACAA1 and EHHADH and HSD17B4.
- 3-oxo-11-cis-eicosenoyl-CoA + CoA => acetyl-CoA + oleoyl-CoA in the peroxisome. acetyl-CoA C-acyltransferase (3-oxo-11-cis-eicosenoyl-CoA) (EC 2.3.1.16), encoded by ACAA1 and MYO5B.
- FAD + oleoyl-CoA => FADH2 + trans,cis-octadeca-2,9-dienoyl-CoA in the peroxisome. acyl-CoA oxidase (oleoyl-CoA) (EC 1.3.3.6), encoded by ACOX3 or ACOX1.
- H2O + trans,cis-octadeca-2,9-dienoyl-CoA => (S)-3-hydroxyoleyleoyl-CoA in the peroxisome. enoyl-CoA hydratase (trans,cis-octadeca-2,9-dienoyl-CoA) (EC 4.2.1.17), encoded by HADHA and EHHADH and ECI1 and ECI2.
- (S)-3-hydroxyoleyleoyl-CoA + NAD+ => 3-oxooleoyl-CoA + H+ + NADH in the peroxisome. 3-hydroxyacyl-CoA dehydrogenase ((S)-3-hydroxyoleyleoyl-CoA) (EC 1.1.1.35, 1.1.1.211), encoded by ACAA1 and EHHADH and HSD17B4.
- 3-oxooleoyl-CoA + CoA => 7-hexadecenoyl-CoA + acetyl-CoA in the peroxisome. acetyl-CoA C-acyltransferase (3-oxooleoyl-CoA) (EC 2.3.1.16), encoded by ACAA1 and MYO5B.
- 7-hexadecenoyl-CoA + FAD => FADH2 + trans,cis-hexadeca-2,7-dienoyl-CoA in the peroxisome. acyl-CoA oxidase (7-hexadecenoyl-CoA) (EC 1.3.3.6), encoded by ACOX3 or ACOX1. PMID 1047780, 8973539, 11135616.
- H2O + trans,cis-hexadeca-2,7-dienoyl-CoA => (S)-3-hydroxy-7-hexadecenoyl-CoA in the peroxisome. enoyl-CoA hydratase (trans,cis-hexadeca-2,7-dienoyl-CoA) (EC 4.2.1.17), encoded by HADHA and EHHADH and ECI1 and ECI2. PMID 9920399, 10407780, 9568246, 7923814.
- (S)-3-hydroxy-7-hexadecenoyl-CoA + NAD+ => 3-oxo-7-hexadecenoyl-CoA + H+ + NADH in the peroxisome. 3-hydroxyacyl-CoA dehydrogenase ((S)-3-hydroxy-7-hexadecenoyl-CoA) (EC 1.1.1.35, 1.1.1.211), encoded by ACAA1 and EHHADH and HSD17B4. PMID 7923814, 8319713, 11427448, 9920399.
- 3-oxo-7-hexadecenoyl-CoA + CoA => 5-tetradecenoyl-CoA + acetyl-CoA in the peroxisome. acetyl-CoA C-acyltransferase (3-oxo-7-hexadecenoyl-CoA) (EC 2.3.1.16), encoded by ACAA1 and MYO5B. PMID 7923814, 9920399, 9568246.
- 5-tetradecenoyl-CoA + FAD => FADH2 + trans,cis-myristo-2,5-dienoyl-CoA in the peroxisome. acyl-CoA oxidase (5-tetradecenoyl-CoA) (EC 1.3.3.6), encoded by ACOX3 or ACOX1. PMID 1047780, 8973539, 11135616.
- H2O + trans,cis-myristo-2,5-dienoyl-CoA => cis-(3S)-hydroxytetradec-5-enoyl-CoA in the peroxisome. enoyl-CoA hydratase (trans,cis-myristo-2,5-dienoyl-CoA) (EC 4.2.1.17), encoded by HADHA and EHHADH and ECI1 and ECI2. PMID 9568246, 7923814, 9920399, 10407780.
- cis-(3S)-hydroxytetradec-5-enoyl-CoA + NAD+ => 3-oxomyrist-5-enoyl-CoA + H+ + NADH in the peroxisome. 3-hydroxyacyl-CoA dehydrogenase (cis-(3S)-hydroxytetradec-5-enoyl-CoA) (EC 1.1.1.35, 1.1.1.211), encoded by ACAA1 and EHHADH and HSD17B4. PMID 8319713, 11427448, 9920399, 7923814.
- 3-oxomyrist-5-enoyl-CoA + CoA => (3Z)-dodecenoyl-CoA + acetyl-CoA in the peroxisome. acetyl-CoA C-acyltransferase (3-oxomyrist-5-enoyl-CoA) (EC 2.3.1.16), encoded by ACAA1 and MYO5B. PMID 9920399, 9568246, 7923814.
- (2E)-dodecenoyl-CoA <=> (3Z)-dodecenoyl-CoA in the peroxisome. 3-cis-Dodecenoyl-CoA delta3-cis-delta2-trans-isomerase (EC 5.3.3.8), encoded by HADHA and EHHADH and ECI1 and ECI2. PMID 8486162.

Subsystem: Beta oxidation of unsaturated fatty acids (n-9) (peroxisomal)